1717.498 (emmamglass/Bacterial_Pathogens_GENRE_Database): Butanoate metabolism
Organism: Corynebacterium diphtheriae
3 reactions and 2 genes.
The model file names no subsystems; reactions are grouped by the subsystem or pathway that their identifiers have in BiGG, VMH, KEGG or MetaCyc, so a group may be only a fragment of its pathway.
Identifiers like cdi:DIP0990 are KEGG genes, often of other species, which seem to stand in for this genome's matching genes.

1. (S)-2-Hydroxy-2-Methyl-3-Oxobutanoate Carboxy-Lyase (rxn15383_c), EC 4.1.1.5
   H+ + (2S)-2-hydroxy-2-methyl-3-oxobutanoate → (-)-acetoin + CO2  (cytosol)
   Genes: cdi:DIP0990

2. (R)-Acetoin:NAD+ oxidoreductase (rxn15373_c), EC 1.1.1.303
   NAD + (-)-acetoin ⇌ DTYL + NADH + H+  (cytosol)
   Genes: cdr:CDHC03_2028

3. (R,R)-Butane-2,3-diol:NAD+ oxidoreductase (rxn02112_c), EC 1.1.1.4
   BDOH + NAD ⇌ ACTN + NADH + H+  (cytosol)
   Genes: cdr:CDHC03_2028

Genes: cdi:DIP0990, cdr:CDHC03_2028